# Metabolic pathways - Bordetella trematum (part 4 of 8)
KEGG pathway btrm01100
Organism: Bordetella trematum (Prokaryotes > Bacteria > Betaproteobacteria > Bordetella)
Derived from the reference map by orthology, which does not show that the pathway is active here.
Only part of this genome's gene assignments is listed here.

Arginine biosynthesis, ornithine => arginine (module M00844, complete in this genome)
Step 2: L-Citrulline + L-Aspartate <=> N-(L-Arginino)succinate. ATP + L-Citrulline + L-Aspartate <=> AMP + Diphosphate + N-(L-Arginino)succinate (R01954, EC 6.3.4.5). Catalysed by argininosuccinate synthase: argG (SAMEA390648703657).
Step 3: N-(L-Arginino)succinate <=> L-Arginine + Fumarate. N-(L-Arginino)succinate <=> Fumarate + L-Arginine (R01086, EC 4.3.2.1). Catalysed by argininosuccinate lyase: argH (SAMEA390648703515).

GDP-Man biosynthesis, Fru-6P => GDP-Man (module M01000, complete in this genome)
Step 1: D-Fructose 6-phosphate <=> D-Mannose 6-phosphate. D-Mannose 6-phosphate <=> D-Fructose 6-phosphate (R00772, EC 5.3.1.8). Catalysed by mannose-1-phosphate guanylyltransferase / mannose-6-phosphate isomerase: algA (SAMEA390648702451).
Step 2: D-Mannose 6-phosphate <=> D-Mannose 1-phosphate (R01818, EC 5.4.2.8). Catalysed by phosphomannomutase / phosphoglucomutase: pgm (SAMEA390648701810).
Step 3: D-Mannose 1-phosphate <=> GDP-mannose. GTP + D-Mannose 1-phosphate <=> Diphosphate + GDP-mannose (R00885, EC 2.7.7.13). Catalysed by mannose-1-phosphate guanylyltransferase / mannose-6-phosphate isomerase: algA.

Cysteine biosynthesis, serine => cysteine (module M00021, complete in this genome)
Step 1: L-Serine <=> O-Acetyl-L-serine. L-Serine + Acetyl-CoA <=> O-Acetyl-L-serine + CoA (R00586, EC 2.3.1.30). Catalysed by serine O-acetyltransferase: srpH (SAMEA390648700036).
Step 2: O-Acetyl-L-serine + Hydrogen sulfide <=> L-Cysteine. O-Acetyl-L-serine + Hydrogen sulfide <=> L-Cysteine + Acetate (R00897, EC 2.5.1.47). Catalysed by cysteine synthase: cysM_1 (SAMEA390648700999).

Glutathione biosynthesis, glutamate => glutathione (module M00118, complete in this genome)
Step 1: L-Glutamate <=> gamma-L-Glutamyl-L-cysteine. ATP + L-Glutamate + L-Cysteine <=> ADP + Orthophosphate + gamma-L-Glutamyl-L-cysteine (R00894, EC 6.3.2.2). Catalysed by glutamate---cysteine ligase: gshA (SAMEA390648700904); glutamate---cysteine ligase / carboxylate-amine ligase: ybdK (SAMEA390648701471).
Step 2: gamma-L-Glutamyl-L-cysteine <=> Glutathione. ATP + gamma-L-Glutamyl-L-cysteine + Glycine <=> ADP + Orthophosphate + Glutathione (R00497, EC 6.3.2.3). Catalysed by glutathione synthase: gsh-II (SAMEA390648702733).

Phosphate acetyltransferase-acetate kinase pathway, acetyl-CoA => acetate (module M00579, complete in this genome)
Step 1: Acetyl-CoA <=> Acetyl phosphate. Acetyl-CoA + Orthophosphate <=> CoA + Acetyl phosphate (R00230, EC 2.3.1.8). Catalysed by phosphate acetyltransferase: pta (SAMEA390648702185).
Step 2: Acetyl phosphate <=> Acetate. ATP + Acetate <=> ADP + Acetyl phosphate (R00315, EC 2.7.2.1). Catalysed by acetate kinase: ackA (SAMEA390648702184).

Proline degradation, proline => glutamate (module M00970, complete in this genome)
Step 1: L-Proline <=> (S)-1-Pyrroline-5-carboxylate. L-Proline + Quinone <=> (S)-1-Pyrroline-5-carboxylate + Hydroquinone (R01253, EC 1.5.5.2). Catalysed by RHH-type transcriptional regulator, proline utilization regulon repressor / proline dehydrogenase / delta 1-pyrroline-5-carboxylate dehydrogenase: putA (SAMEA390648700987).
Step 2: (S)-1-Pyrroline-5-carboxylate <=> L-Glutamate 5-semialdehyde. L-Glutamate 5-semialdehyde <=> (S)-1-Pyrroline-5-carboxylate + H2O (R03314). Non-enzymatic.
Step 3: L-Glutamate 5-semialdehyde <=> L-Glutamate. L-Glutamate 5-semialdehyde + NADP+ + H2O <=> L-Glutamate + NADPH + H+ (R13148, EC 1.2.1.88). Catalysed by RHH-type transcriptional regulator, proline utilization regulon repressor / proline dehydrogenase / delta 1-pyrroline-5-carboxylate dehydrogenase: putA.

Tetrahydrofolate biosynthesis, GTP => THF (module M00126, partly present)
Step 1: GTP <=> Formamidopyrimidine nucleoside triphosphate. Reaction R00428 (folE2), as in step 1 of module M00988.
Step 2: Formamidopyrimidine nucleoside triphosphate <=> 2,5-Diaminopyrimidine nucleoside triphosphate. Reaction R05046 (folE2), as in step 2 of module M00988.
Step 3: 2,5-Diaminopyrimidine nucleoside triphosphate <=> 2,5-Diamino-6-(5'-triphosphoryl-3',4'-trihydroxy-2'-oxopentyl)-amino-4-oxopyrimidine. Reaction R05048 (folE2), as in step 3 of module M00988.
Step 4: 2,5-Diamino-6-(5'-triphosphoryl-3',4'-trihydroxy-2'-oxopentyl)-amino-4-oxopyrimidine <=> 7,8-Dihydroneopterin 3'-triphosphate. Reaction R04639 (folE2), as in step 4 of module M00988.
Step 5: 7,8-Dihydroneopterin 3'-triphosphate <=> Dihydroneopterin phosphate. Reaction R04638.
Step 6: Dihydroneopterin phosphate <=> 7,8-Dihydroneopterin. Reaction R04621.
Step 7: 7,8-Dihydroneopterin <=> 6-(Hydroxymethyl)-7,8-dihydropterin. 7,8-Dihydroneopterin <=> Glycolaldehyde + 6-(Hydroxymethyl)-7,8-dihydropterin (R03504, EC 4.1.2.25). Catalysed by 7,8-dihydroneopterin aldolase/epimerase/oxygenase: folB (SAMEA390648700942).
Step 8: 6-(Hydroxymethyl)-7,8-dihydropterin <=> 6-Hydroxymethyl-7,8-dihydropterin diphosphate. ATP + 6-(Hydroxymethyl)-7,8-dihydropterin <=> AMP + 6-Hydroxymethyl-7,8-dihydropterin diphosphate (R03503, EC 2.7.6.3). Catalysed by 2-amino-4-hydroxy-6-hydroxymethyldihydropteridine diphosphokinase: folK (SAMEA390648700430).
Step 9: From the product of step 7: 6-(Hydroxymethyl)-7,8-dihydropterin <=> Dihydropteroate. 6-(Hydroxymethyl)-7,8-dihydropterin + 4-Aminobenzoate <=> Dihydropteroate + H2O (R03066, EC 2.5.1.15). Catalysed by dihydropteroate synthase: folP (SAMEA390648702263).
Step 10: From the product of step 8: 6-Hydroxymethyl-7,8-dihydropterin diphosphate <=> Dihydropteroate. 6-Hydroxymethyl-7,8-dihydropterin diphosphate + 4-Aminobenzoate <=> Diphosphate + Dihydropteroate (R03067, EC 2.5.1.15). Catalysed by dihydropteroate synthase: folP.
Step 11: Dihydropteroate <=> Dihydrofolate. ATP + Dihydropteroate + L-Glutamate <=> ADP + Orthophosphate + Dihydrofolate (R02237, EC 6.3.2.12, 6.3.2.17). Catalysed by dihydrofolate synthase / folylpolyglutamate synthase: dedC (SAMEA390648703425).
Step 12: Dihydrofolate <=> Tetrahydrofolate. Tetrahydrofolate + NAD+ <=> Dihydrofolate + NADH + H+ (R00936, EC 1.5.1.3). Catalysed by dihydrofolate reductase: folA (SAMEA390648701795). Alternatively: Tetrahydrofolate + NADP+ <=> Dihydrofolate + NADPH + H+ (R00939, EC 1.5.1.3). Catalysed by dihydrofolate reductase: folA.

KDO2-lipid A biosynthesis, Raetz pathway, LpxL-LpxM type (module M00060, partly present)
Step 1: UDP-N-acetyl-alpha-D-glucosamine <=> UDP-3-O-(3-hydroxytetradecanoyl)-N-acetylglucosamine. (3R)-3-Hydroxytetradecanoyl-[acyl-carrier protein] + UDP-N-acetyl-alpha-D-glucosamine <=> Acyl-carrier protein + UDP-3-O-(3-hydroxytetradecanoyl)-N-acetylglucosamine (R04567, EC 2.3.1.129). Catalysed by UDP-N-acetylglucosamine acyltransferase: lpxA (SAMEA390648703406).
Step 2: UDP-3-O-(3-hydroxytetradecanoyl)-N-acetylglucosamine <=> UDP-3-O-(3-hydroxytetradecanoyl)-D-glucosamine. UDP-3-O-(3-hydroxytetradecanoyl)-N-acetylglucosamine + H2O <=> UDP-3-O-(3-hydroxytetradecanoyl)-D-glucosamine + Acetate (R04587, EC 3.5.1.108). Catalysed by UDP-3-O-[3-hydroxymyristoyl] N-acetylglucosamine deacetylase: lpxC (SAMEA390648700543).
Step 3: UDP-3-O-(3-hydroxytetradecanoyl)-D-glucosamine <=> UDP-2,3-bis(3-hydroxytetradecanoyl)glucosamine. UDP-3-O-(3-hydroxytetradecanoyl)-D-glucosamine + (3R)-3-Hydroxytetradecanoyl-[acyl-carrier protein] <=> UDP-2,3-bis(3-hydroxytetradecanoyl)glucosamine + Acyl-carrier protein (R04550, EC 2.3.1.191). Catalysed by UDP-3-O-[3-hydroxymyristoyl] glucosamine N-acyltransferase: lpxD_2 (SAMEA390648703408).
Step 4: UDP-2,3-bis(3-hydroxytetradecanoyl)glucosamine <=> Lipid X. UDP-2,3-bis(3-hydroxytetradecanoyl)glucosamine + H2O <=> UMP + Lipid X (R04549, EC 3.6.1.54). Catalysed by UDP-2,3-diacylglucosamine hydrolase: lpxH (SAMEA390648700061).
Step 5: UDP-2,3-bis(3-hydroxytetradecanoyl)glucosamine + Lipid X <=> Lipid A disaccharide. UDP-2,3-bis(3-hydroxytetradecanoyl)glucosamine + Lipid X <=> UDP + Lipid A disaccharide (R04606, EC 2.4.1.182). Catalysed by lipid-A-disaccharide synthase: lpxB (SAMEA390648703405).
Step 6: Lipid A disaccharide <=> 2,3,2'3'-Tetrakis(3-hydroxytetradecanoyl)-D-glucosaminyl-1,6-beta-D-glucosamine 1,4'-bisphosphate. ATP + Lipid A disaccharide <=> ADP + 2,3,2'3'-Tetrakis(3-hydroxytetradecanoyl)-D-glucosaminyl-1,6-beta-D-glucosamine 1,4'-bisphosphate (R04657, EC 2.7.1.130). Catalysed by tetraacyldisaccharide 4'-kinase: lpxK (SAMEA390648703640).
Step 7: 2,3,2'3'-Tetrakis(3-hydroxytetradecanoyl)-D-glucosaminyl-1,6-beta-D-glucosamine 1,4'-bisphosphate <=> 3-Deoxy-D-manno-octulosonyl-lipid IV(A). 2,3,2'3'-Tetrakis(3-hydroxytetradecanoyl)-D-glucosaminyl-1,6-beta-D-glucosamine 1,4'-bisphosphate + CMP-3-deoxy-D-manno-octulosonate <=> 3-Deoxy-D-manno-octulosonyl-lipid IV(A) + CMP (R04658, EC 2.4.99.12). Catalysed by 3-deoxy-D-manno-octulosonic-acid transferase: kdtA (SAMEA390648701367).
Step 8: 3-Deoxy-D-manno-octulosonyl-lipid IV(A) <=> KDO2-lipid IVA. 3-Deoxy-D-manno-octulosonyl-lipid IV(A) + CMP-3-deoxy-D-manno-octulosonate <=> KDO2-lipid IVA + CMP (R05074, EC 2.4.99.13). Catalysed by 3-deoxy-D-manno-octulosonic-acid transferase: kdtA.
Step 9: KDO2-lipid IVA <=> Lauroyl-KDO2-lipid IV(A). Dodecanoyl-[acyl-carrier protein] + KDO2-lipid IVA <=> Lauroyl-KDO2-lipid IV(A) + Acyl-carrier protein (R05146, EC 2.3.1.241). Catalysed by Kdo2-lipid IVA lauroyltransferase/acyltransferase: htrB1 (SAMEA390648701397), htrB2 (SAMEA390648701398).
Step 10: Lauroyl-KDO2-lipid IV(A) <=> KDO2-lipid A. Reaction R05075.

Dicarboxylate-hydroxybutyrate cycle (module M00374, partly present)
Step 1: Acetyl-CoA <=> Pyruvate. Reaction R01196.
Step 2: Pyruvate <=> Phosphoenolpyruvate. ATP + Pyruvate + H2O <=> AMP + Phosphoenolpyruvate + Orthophosphate (R00199, EC 2.7.9.2). Catalysed by pyruvate, water dikinase: ppsA (SAMEA390648703401).
Step 3: Phosphoenolpyruvate <=> Oxaloacetate. Orthophosphate + Oxaloacetate <=> H2O + Phosphoenolpyruvate + CO2 (R00345, EC 4.1.1.31). Catalysed by phosphoenolpyruvate carboxylase: ppc (SAMEA390648701557).
Step 4: Oxaloacetate <=> (S)-Malate. Reaction R00342 (mdh), as in step 10 of module M00009.
Step 5: (S)-Malate <=> Fumarate. Reaction R01082 (fumB, ttdA, fumC_1, fumC_2), as in step 9 of module M00009.
Step 6: Fumarate <=> Succinate. Reaction R02164 (sdhA, sdhB, sdhC, sdhD), as in step 8 of module M00009.
Step 7: Succinate <=> Succinyl-CoA. Reaction R00405 (sucD, sucC), as in step 7 of module M00009.
Step 8: Succinyl-CoA <=> Succinate semialdehyde. Reaction R09280.
Step 9: Succinate semialdehyde <=> 4-Hydroxybutanoic acid. Reaction R09281.
Step 10: 4-Hydroxybutanoic acid <=> 4-Hydroxybutyryl-CoA. Reaction R09279.
Step 11: 4-Hydroxybutyryl-CoA <=> Crotonoyl-CoA. Reaction R10782.
Step 12: Crotonoyl-CoA <=> (S)-3-Hydroxybutanoyl-CoA. Reaction R03026 (echA8_3, echA8_5, echA8_9, fadB2_1), as in step 26 of module M00087.
Step 13: (S)-3-Hydroxybutanoyl-CoA <=> Acetoacetyl-CoA. Reaction R01975 (fadB2_1, phbB, fadB1_1, fadB, fadB1_2), as in step 27 of module M00087.
Step 14: Acetoacetyl-CoA <=> Acetyl-CoA. Reaction R00238 (phbA, thlA, fadA5_1, SAMEA390648701919, bktB_1, fadA5_2, bktB_2, pcaF_2, fadA2), as in step 28 of module M00087.

Riboflavin biosynthesis, plants and bacteria, GTP => riboflavin/FMN/FAD (module M00125, partly present)
Step 1: GTP <=> 2,5-Diamino-6-(5-phospho-D-ribosylamino)pyrimidin-4(3H)-one. GTP + 4 H2O <=> Formate + 2,5-Diamino-6-(5-phospho-D-ribosylamino)pyrimidin-4(3H)-one + 2 Orthophosphate (R00425, EC 3.5.4.25). Catalysed by 3,4-dihydroxy 2-butanone 4-phosphate synthase / GTP cyclohydrolase II: ribB_2 (SAMEA390648701868).
Step 2: 2,5-Diamino-6-(5-phospho-D-ribosylamino)pyrimidin-4(3H)-one <=> 5-Amino-6-(5'-phosphoribosylamino)uracil. 2,5-Diamino-6-(5-phospho-D-ribosylamino)pyrimidin-4(3H)-one + H2O <=> 5-Amino-6-(5'-phosphoribosylamino)uracil + Ammonia (R03459, EC 3.5.4.26). Catalysed by diaminohydroxyphosphoribosylaminopyrimidine deaminase / 5-amino-6-(5-phosphoribosylamino)uracil reductase: ribD (SAMEA390648700691).
Step 3: 5-Amino-6-(5'-phosphoribosylamino)uracil <=> 5-Amino-6-(5'-phospho-D-ribitylamino)uracil. 5-Amino-6-(5'-phospho-D-ribitylamino)uracil + NADP+ <=> 5-Amino-6-(5'-phosphoribosylamino)uracil + NADPH + H+ (R03458, EC 1.1.1.193). Catalysed by diaminohydroxyphosphoribosylaminopyrimidine deaminase / 5-amino-6-(5-phosphoribosylamino)uracil reductase: ribD.
Step 4: 5-Amino-6-(5'-phospho-D-ribitylamino)uracil <=> 5-Amino-6-(1-D-ribitylamino)uracil. Reaction R07280.
Step 5: New starting compound: D-Ribulose 5-phosphate <=> L-3,4-Dihydroxybutan-2-one 4-phosphate. D-Ribulose 5-phosphate <=> L-3,4-Dihydroxybutan-2-one 4-phosphate + Formate (R07281, EC 4.1.99.12). Catalysed by 3,4-dihydroxy 2-butanone 4-phosphate synthase: ribB_1 (SAMEA390648701181); 3,4-dihydroxy 2-butanone 4-phosphate synthase / GTP cyclohydrolase II: ribB_2.
Step 6: 5-Amino-6-(1-D-ribitylamino)uracil + L-3,4-Dihydroxybutan-2-one 4-phosphate <=> 6,7-Dimethyl-8-(D-ribityl)lumazine. 5-Amino-6-(1-D-ribitylamino)uracil + L-3,4-Dihydroxybutan-2-one 4-phosphate <=> 6,7-Dimethyl-8-(D-ribityl)lumazine + 2 H2O + Orthophosphate (R04457, EC 2.5.1.78). Catalysed by 6,7-dimethyl-8-ribityllumazine synthase: ribH (SAMEA390648701869).
Step 7: 6,7-Dimethyl-8-(D-ribityl)lumazine <=> Riboflavin. 2 6,7-Dimethyl-8-(D-ribityl)lumazine <=> Riboflavin + 5-Amino-6-(1-D-ribitylamino)uracil (R00066, EC 2.5.1.9). Catalysed by riboflavin synthase: ribE (SAMEA390648700690).
Step 8: Riboflavin <=> FMN. ATP + Riboflavin <=> ADP + FMN (R00549, EC 2.7.1.26). Catalysed by riboflavin kinase / FMN adenylyltransferase: ribF (SAMEA390648702751).
Step 9: FMN <=> FAD. ATP + FMN <=> Diphosphate + FAD (R00161, EC 2.7.7.2). Catalysed by riboflavin kinase / FMN adenylyltransferase: ribF.

Glycolysis (Embden-Meyerhof pathway), glucose => pyruvate (module M00001, partly present)
Step 1: alpha-D-Glucose <=> alpha-D-Glucose 6-phosphate. Reaction R01786 or R02189 or R09085.
Step 2: alpha-D-Glucose 6-phosphate <=> D-Fructose 6-phosphate (R13199, EC 5.3.1.9). Catalysed by glucose-6-phosphate isomerase: pgi (SAMEA390648701809).
Step 3: D-Fructose 6-phosphate <=> D-Fructose 1,6-bisphosphate. Reaction R00756 or R05805.
Step 4: D-Fructose 1,6-bisphosphate <=> Glycerone phosphate + D-Glyceraldehyde 3-phosphate. Reaction R01068 (cbbA), as in step 7 of module M00003.
Step 5: Glycerone phosphate <=> D-Glyceraldehyde 3-phosphate. Reaction R01015 (tpiA), as in step 6 of module M00003.
Step 6: D-Glyceraldehyde 3-phosphate <=> 3-Phospho-D-glyceroyl phosphate. Reaction R01061 (gap), as in step 5 of module M00003.
Step 7: 3-Phospho-D-glyceroyl phosphate <=> 3-Phospho-D-glycerate. Reaction R01512 (pgk), as in step 4 of module M00003.
Step 8: 3-Phospho-D-glycerate <=> 2-Phospho-D-glycerate. Reaction R01518 (gpmA, gpmB), as in step 3 of module M00003.
Step 9: 2-Phospho-D-glycerate <=> Phosphoenolpyruvate. Reaction R00658 (eno), as in step 2 of module M00003.
Step 10: Phosphoenolpyruvate <=> Pyruvate. ATP + Pyruvate <=> ADP + Phosphoenolpyruvate (R00200, EC 2.7.1.40). Catalysed by pyruvate kinase: pykA (SAMEA390648700470).

C5 isoprenoid biosynthesis, non-mevalonate pathway (module M00096, partly present)
Step 1: D-Glyceraldehyde 3-phosphate + Pyruvate <=> 1-Deoxy-D-xylulose 5-phosphate. Pyruvate + D-Glyceraldehyde 3-phosphate <=> 1-Deoxy-D-xylulose 5-phosphate + CO2 (R05636, EC 2.2.1.7). Catalysed by 1-deoxy-D-xylulose-5-phosphate synthase: dxs (SAMEA390648703736).
Step 2: 1-Deoxy-D-xylulose 5-phosphate <=> 2-C-Methyl-D-erythritol 4-phosphate. 2-C-Methyl-D-erythritol 4-phosphate + NADP+ <=> 1-Deoxy-D-xylulose 5-phosphate + NADPH + H+ (R05688, EC 1.1.1.267). Catalysed by 1-deoxy-D-xylulose-5-phosphate reductoisomerase: dxr (SAMEA390648703412).
Step 3: 2-C-Methyl-D-erythritol 4-phosphate <=> 4-(Cytidine 5'-diphospho)-2-C-methyl-D-erythritol. 2-C-Methyl-D-erythritol 4-phosphate + CTP <=> 4-(Cytidine 5'-diphospho)-2-C-methyl-D-erythritol + Diphosphate (R05633, EC 2.7.7.60). Catalysed by 2-C-methyl-D-erythritol 4-phosphate cytidylyltransferase: ispD (SAMEA390648702504).
Step 4: 4-(Cytidine 5'-diphospho)-2-C-methyl-D-erythritol <=> 2-Phospho-4-(cytidine 5'-diphospho)-2-C-methyl-D-erythritol. 4-(Cytidine 5'-diphospho)-2-C-methyl-D-erythritol + ATP <=> 2-Phospho-4-(cytidine 5'-diphospho)-2-C-methyl-D-erythritol + ADP (R05634, EC 2.7.1.148). Catalysed by 4-diphosphocytidyl-2-C-methyl-D-erythritol kinase: ipk (SAMEA390648701827).
Step 5: 2-Phospho-4-(cytidine 5'-diphospho)-2-C-methyl-D-erythritol <=> 2-C-Methyl-D-erythritol 2,4-cyclodiphosphate. 2-Phospho-4-(cytidine 5'-diphospho)-2-C-methyl-D-erythritol <=> 2-C-Methyl-D-erythritol 2,4-cyclodiphosphate + CMP (R05637, EC 4.6.1.12). Catalysed by 2-C-methyl-D-erythritol 2,4-cyclodiphosphate synthase: ispF (SAMEA390648702505).
Step 6: 2-C-Methyl-D-erythritol 2,4-cyclodiphosphate <=> 1-Hydroxy-2-methyl-2-butenyl 4-diphosphate. 2-C-Methyl-D-erythritol 2,4-cyclodiphosphate + 2 Reduced ferredoxin <=> 1-Hydroxy-2-methyl-2-butenyl 4-diphosphate + H2O + 2 Oxidized ferredoxin (R08689, EC 1.17.7.1). Catalysed by (E)-4-hydroxy-3-methylbut-2-enyl-diphosphate synthase: ispG (SAMEA390648704030). Alternatively: 1-Hydroxy-2-methyl-2-butenyl 4-diphosphate + H2O + Oxidized flavodoxin <=> 2-C-Methyl-D-erythritol 2,4-cyclodiphosphate + Reduced flavodoxin (R10859, EC 1.17.7.3). Catalysed by (E)-4-hydroxy-3-methylbut-2-enyl-diphosphate synthase: ispG.
Step 7: 1-Hydroxy-2-methyl-2-butenyl 4-diphosphate <=> Isopentenyl diphosphate. 1-Hydroxy-2-methyl-2-butenyl 4-diphosphate + 2 Reduced ferredoxin + 2 H+ <=> Isopentenyl diphosphate + 2 Oxidized ferredoxin + H2O (R05884, EC 1.17.7.4). Catalysed by 4-hydroxy-3-methylbut-2-en-1-yl diphosphate reductase: ispH (SAMEA390648704092).
Step 8: Isopentenyl diphosphate <=> Dimethylallyl diphosphate. Reaction R01123.

Phenylacetate degradation, phenylaxetate => acetyl-CoA/succinyl-CoA (module M00878, partly present)
Step 1: Phenylacetic acid <=> Phenylacetyl-CoA. ATP + Phenylacetic acid + CoA <=> AMP + Diphosphate + Phenylacetyl-CoA (R02539, EC 6.2.1.30). Catalysed by phenylacetate-CoA ligase: paaK_2 (SAMEA390648703811).
Step 2: Phenylacetyl-CoA <=> 2-(1,2-Epoxy-1,2-dihydrophenyl)acetyl-CoA. Phenylacetyl-CoA + Oxygen + NADPH + H+ <=> 2-(1,2-Epoxy-1,2-dihydrophenyl)acetyl-CoA + H2O + NADP+ (R09838, EC 1.14.13.149). Catalysed by ring-1,2-phenylacetyl-CoA epoxidase subunit PaaA: paaA (SAMEA390648703819); ring-1,2-phenylacetyl-CoA epoxidase subunit PaaB: paaB (SAMEA390648703818); ring-1,2-phenylacetyl-CoA epoxidase subunit PaaC: paaC (SAMEA390648703817); ring-1,2-phenylacetyl-CoA epoxidase subunit PaaD: paaD (SAMEA390648703816); ring-1,2-phenylacetyl-CoA epoxidase subunit PaaE: paaE (SAMEA390648703815).
Step 3: 2-(1,2-Epoxy-1,2-dihydrophenyl)acetyl-CoA <=> 2-Oxepin-2(3H)-ylideneacetyl-CoA (R09837, EC 5.3.3.18). Catalysed by 2-(1,2-epoxy-1,2-dihydrophenyl)acetyl-CoA isomerase: echA8_1 (SAMEA390648700437), fcbB2 (SAMEA390648701314), fcbB1 (SAMEA390648702878), paaG (SAMEA390648703813).
Step 4: 2-Oxepin-2(3H)-ylideneacetyl-CoA <=> 3-Oxo-5,6-dehydrosuberyl-CoA semialdehyde. Reaction R09836.
Step 5: 3-Oxo-5,6-dehydrosuberyl-CoA semialdehyde <=> 3-Oxo-5,6-dehydrosuberyl-CoA. Reaction R09820.
Step 6: 3-Oxo-5,6-dehydrosuberyl-CoA <=> 5-Carboxy-2-pentenoyl-CoA. 3-Oxo-5,6-dehydrosuberyl-CoA + CoA <=> 5-Carboxy-2-pentenoyl-CoA + Acetyl-CoA (R09839, EC 2.3.1.223). Catalysed by 2-(1,2-epoxy-1,2-dihydrophenyl)acetyl-CoA isomerase: echA8_1, fcbB2, fcbB1, paaG.
Step 7: 5-Carboxy-2-pentenoyl-CoA <=> (3S)-3-Hydroxyadipyl-CoA. 5-Carboxy-2-pentenoyl-CoA + H2O <=> (3S)-3-Hydroxyadipyl-CoA (R06942, EC 4.2.1.17). Catalysed by enoyl-CoA hydratase: echA8_3; 3-hydroxyacyl-CoA dehydrogenase / enoyl-CoA hydratase / 3-hydroxybutyryl-CoA epimerase: fadB2_1.
Step 8: (3S)-3-Hydroxyadipyl-CoA <=> 3-Oxoadipyl-CoA. (3S)-3-Hydroxyadipyl-CoA + NAD+ <=> 3-Oxoadipyl-CoA + NADH + H+ (R06941, EC 1.1.1.157, 1.1.1.35). Catalysed by 3-hydroxybutyryl-CoA dehydrogenase: dcaH (SAMEA390648700909), paaH (SAMEA390648701556); 3-hydroxyacyl-CoA dehydrogenase / enoyl-CoA hydratase / 3-hydroxybutyryl-CoA epimerase: fadB2_1.
Step 9: 3-Oxoadipyl-CoA <=> Succinyl-CoA. Succinyl-CoA + Acetyl-CoA <=> CoA + 3-Oxoadipyl-CoA (R00829, EC 2.3.1.16). Catalysed by acetyl-CoA acyltransferase: pcaF_2, fadA2.

Lysine degradation, bacteria, L-lysine => glutarate => succinate/acetyl-CoA (module M00957, partly present)
Step 1: L-Lysine <=> 5-Aminopentanamide. Reaction R00449.
Step 2: 5-Aminopentanamide <=> 5-Aminopentanoate. Reaction R02273.
Step 3: 5-Aminopentanoate <=> 5-Oxopentanoate. 5-Aminopentanoate + 2-Oxoglutarate <=> 5-Oxopentanoate + L-Glutamate (R02274, EC 2.6.1.48). Catalysed by 4-aminobutyrate aminotransferase / (S)-3-amino-2-methylpropionate transaminase / 5-aminovalerate transaminase: goaG2_2, goaG1.
Step 4: 5-Oxopentanoate <=> Glutarate. 5-Oxopentanoate + NAD+ + H2O <=> Glutarate + NADH + H+ (R02401, EC 1.2.1.20). Catalysed by succinate-semialdehyde dehydrogenase / glutarate-semialdehyde dehydrogenase: gabD_1, gabD_2, gabD_3.
Step 5: Glutarate + 2-Oxoglutarate <=> (S)-2-Hydroxyglutarate + Succinate. Reaction R12216.
Step 6: (S)-2-Hydroxyglutarate <=> 2-Oxoglutarate. Reaction R12217.
Step 7: From the product of step 4: Glutarate <=> Glutaryl-CoA. Glutarate + Succinyl-CoA <=> Glutaryl-CoA + Succinate (R13035, EC 2.8.3.-). Catalysed by glutaryl-CoA transferase: frc_6 (SAMEA390648700910).
Step 8: Glutaryl-CoA <=> Crotonoyl-CoA. Glutaryl-CoA + Electron-transferring flavoprotein <=> Crotonoyl-CoA + Reduced electron-transferring flavoprotein + CO2 (R02488, EC 1.3.8.6). Catalysed by glutaryl-CoA dehydrogenase: gcdH (SAMEA390648702227).
Step 9: Crotonoyl-CoA <=> (S)-3-Hydroxybutanoyl-CoA. Reaction R03026 (echA8_3, echA8_5, echA8_9, fadB2_1), as in step 26 of module M00087.
Step 10: (S)-3-Hydroxybutanoyl-CoA <=> Acetoacetyl-CoA. Reaction R01975 (fadB2_1, phbB, fadB1_1, fadB, fadB1_2), as in step 27 of module M00087.
Step 11: Acetoacetyl-CoA <=> Acetyl-CoA. Reaction R00238 (phbA, thlA, fadA5_1, SAMEA390648701919, bktB_1, fadA5_2, bktB_2, pcaF_2, fadA2), as in step 28 of module M00087.

De novo pyrimidine biosynthesis, glutamine (+ PRPP) => UMP (module M00051, partly present)
Step 1: L-Glutamine <=> Carbamoyl phosphate. 2 ATP + L-Glutamine + HCO3- + H2O <=> 2 ADP + Orthophosphate + L-Glutamate + Carbamoyl phosphate (R00575, EC 6.3.5.5). Catalysed by carbamoyl-phosphate synthase large subunit: carB (SAMEA390648702252); carbamoyl-phosphate synthase small subunit: carA (SAMEA390648702251).
Step 2: Carbamoyl phosphate <=> N-Carbamoyl-L-aspartate. Carbamoyl phosphate + L-Aspartate <=> Orthophosphate + N-Carbamoyl-L-aspartate (R01397, EC 2.1.3.2). Catalysed by aspartate carbamoyltransferase catalytic subunit: pyrB_1 (SAMEA390648700740), pyrB_2 (SAMEA390648703996).
Step 3: N-Carbamoyl-L-aspartate <=> (S)-Dihydroorotate. (S)-Dihydroorotate + H2O <=> N-Carbamoyl-L-aspartate (R01993, EC 3.5.2.3). Catalysed by dihydroorotase: pyrC_1 (SAMEA390648700560), pyrC_2 (SAMEA390648700739).
Step 4: (S)-Dihydroorotate <=> Orotate. (S)-Dihydroorotate + Quinone <=> Orotate + Hydroquinone (R01868, EC 1.3.5.2). Catalysed by dihydroorotate dehydrogenase: pyrD (SAMEA390648700338).
Step 5: Orotate + 5-Phospho-alpha-D-ribose 1-diphosphate <=> Orotidine 5'-phosphate. Orotidine 5'-phosphate + Diphosphate <=> Orotate + 5-Phospho-alpha-D-ribose 1-diphosphate (R01870, EC 2.4.2.10). Catalysed by orotate phosphoribosyltransferase: pyrE (SAMEA390648700892).
Step 6: Orotidine 5'-phosphate <=> UMP. Orotidine 5'-phosphate <=> UMP + CO2 (R00965, EC 4.1.1.23). Catalysed by orotidine-5'-phosphate decarboxylase: pyrF (SAMEA390648701874).

NAD biosynthesis, tryptophan => quinolinate => NAD (module M00912, partly present)
Step 1: L-Tryptophan <=> L-Formylkynurenine. L-Tryptophan + Oxygen <=> L-Formylkynurenine (R00678, EC 1.13.11.11). Catalysed by tryptophan 2,3-dioxygenase: kynA (SAMEA390648704096).
Step 2: L-Formylkynurenine <=> L-Kynurenine. L-Formylkynurenine + H2O <=> Formate + L-Kynurenine (R01959, EC 3.5.1.9). Catalysed by arylformamidase: SAMEA390648700764; arylformamidase: kynB (SAMEA390648704095).
Step 3: L-Kynurenine <=> 3-Hydroxy-L-kynurenine. Reaction R01960.
Step 4: 3-Hydroxy-L-kynurenine <=> 3-Hydroxyanthranilate. 3-Hydroxy-L-kynurenine + H2O <=> 3-Hydroxyanthranilate + L-Alanine (R02668, EC 3.7.1.3). Catalysed by kynureninase: kynU (SAMEA390648701452).
Step 5: 3-Hydroxyanthranilate <=> 2-Amino-3-carboxymuconate semialdehyde. Reaction R02665.
Step 6: 2-Amino-3-carboxymuconate semialdehyde <=> Quinolinate. Quinolinate + H2O <=> 2-Amino-3-carboxymuconate semialdehyde (R04293). Non-enzymatic.
Step 7: Quinolinate <=> Nicotinate D-ribonucleotide. Nicotinate D-ribonucleotide + Diphosphate + CO2 <=> Quinolinate + 5-Phospho-alpha-D-ribose 1-diphosphate (R03348, EC 2.4.2.19). Catalysed by nicotinate-nucleotide pyrophosphorylase (carboxylating): nadC (SAMEA390648700622).
Step 8: Nicotinate D-ribonucleotide <=> Deamino-NAD+. ATP + Nicotinate D-ribonucleotide <=> Diphosphate + Deamino-NAD+ (R03005, EC 2.7.7.18). Catalysed by nicotinate-nucleotide adenylyltransferase: nadD (SAMEA390648703035).
Step 9: Deamino-NAD+ <=> NAD+. ATP + Deamino-NAD+ + L-Glutamine + H2O <=> AMP + Diphosphate + NAD+ + L-Glutamate (R00257, EC 6.3.5.1). Catalysed by NAD+ synthase (glutamine-hydrolysing): nadE (SAMEA390648703513).

Thiamine biosynthesis, prokaryotes, AIR (+ DXP/tyrosine) => TMP/TPP (module M00127, partly present)
Step 1: Sulfur-carrier protein <=> Adenylyl-[sulfur-carrier protein]. Reaction R07459.
Step 2: Adenylyl-[sulfur-carrier protein] <=> Thiocarboxy-[sulfur-carrier protein]. Reaction R07461.
Step 3: New starting compound: L-Tyrosine <=> Iminoglycine. Reaction R10246.
Step 4: 1-Deoxy-D-xylulose 5-phosphate + Iminoglycine + Thiocarboxy-[sulfur-carrier protein] <=> 2-[(2R,5Z)-2-Carboxy-4-methylthiazol-5(2H)-ylidene]ethyl phosphate. 1-Deoxy-D-xylulose 5-phosphate + Iminoglycine + Thiocarboxy-[sulfur-carrier protein] <=> 2-[(2R,5Z)-2-Carboxy-4-methylthiazol-5(2H)-ylidene]ethyl phosphate + Sulfur-carrier protein + 2 H2O (R10247, EC 2.8.1.10). Catalysed by thiazole synthase: thiG (SAMEA390648700818).
Step 5: 2-[(2R,5Z)-2-Carboxy-4-methylthiazol-5(2H)-ylidene]ethyl phosphate <=> 2-(2-Carboxy-4-methylthiazol-5-yl)ethyl phosphate. Reaction R09977.
Step 6: New starting compound: Aminoimidazole ribotide <=> 4-Amino-2-methyl-5-(phosphooxymethyl)pyrimidine. Aminoimidazole ribotide + S-Adenosyl-L-methionine <=> 4-Amino-2-methyl-5-(phosphooxymethyl)pyrimidine + 5'-Deoxyadenosine + L-Methionine + Formate + CO (R03472, EC 4.1.99.17). Catalysed by phosphomethylpyrimidine synthase: thiC (SAMEA390648701489).
Step 7: 4-Amino-2-methyl-5-(phosphooxymethyl)pyrimidine <=> 4-Amino-5-hydroxymethyl-2-methylpyrimidine diphosphate. ATP + 4-Amino-2-methyl-5-(phosphooxymethyl)pyrimidine <=> ADP + 4-Amino-5-hydroxymethyl-2-methylpyrimidine diphosphate (R04509, EC 2.7.4.7). Catalysed by hydroxymethylpyrimidine/phosphomethylpyrimidine kinase: thiD_1 (SAMEA390648700744), thiD_2 (SAMEA390648700819), thiD_3 (SAMEA390648702972).
Step 8: 4-Amino-5-hydroxymethyl-2-methylpyrimidine diphosphate + 2-(2-Carboxy-4-methylthiazol-5-yl)ethyl phosphate <=> Thiamin monophosphate. 4-Amino-5-hydroxymethyl-2-methylpyrimidine diphosphate + 2-(2-Carboxy-4-methylthiazol-5-yl)ethyl phosphate <=> Thiamin monophosphate + Diphosphate + CO2 (R10712, EC 2.5.1.3). Catalysed by thiamine-phosphate pyrophosphorylase: thiE_1 (SAMEA390648700745).
Step 9: Thiamin monophosphate <=> Thiamin diphosphate. ATP + Thiamin monophosphate <=> ADP + Thiamin diphosphate (R00617, EC 2.7.4.16). Catalysed by thiamine-monophosphate kinase: thiL (SAMEA390648701871).

Leucine degradation, leucine => acetoacetate + acetyl-CoA (module M00036, partly present)
Step 1: L-Leucine <=> 4-Methyl-2-oxopentanoate. L-Leucine + 2-Oxoglutarate <=> 4-Methyl-2-oxopentanoate + L-Glutamate (R01090, EC 2.6.1.42). Catalysed by branched-chain amino acid aminotransferase: ilvE_2, ilvE_3.
Step 2: 4-Methyl-2-oxopentanoate + Enzyme N6-(lipoyl)lysine => [Dihydrolipoyllysine-residue (2-methylpropanoyl)transferase] S-(3-methylbutanoyl)dihydrolipoyllysine. Reaction R07601 then R07602.
Step 3: [Dihydrolipoyllysine-residue (2-methylpropanoyl)transferase] S-(3-methylbutanoyl)dihydrolipoyllysine <=> 3-Methylbutanoyl-CoA + Enzyme N6-(dihydrolipoyl)lysine. Reaction R04097.
Step 4: Enzyme N6-(dihydrolipoyl)lysine <=> Enzyme N6-(lipoyl)lysine. Reaction R07618 (odhL, pdhD_1, pdhD_2, lpdA), as in step 6 of module M00009.
Step 5: From the product of step 3: 3-Methylbutanoyl-CoA <=> 3-Methylcrotonyl-CoA. 3-Methylbutanoyl-CoA + FAD <=> 3-Methylcrotonyl-CoA + FADH2 (R04095, EC 1.3.8.4, 1.3.8.7). Catalysed by acyl-CoA dehydrogenase: SAMEA390648700751, caiA, SAMEA390648701313, SAMEA390648701464, SAMEA390648701619, acd12, SAMEA390648704180; isovaleryl-CoA dehydrogenase: ivd_1 (SAMEA390648701150).
Step 6: 3-Methylcrotonyl-CoA <=> 3-Methylglutaconyl-CoA. ATP + 3-Methylcrotonyl-CoA + HCO3- <=> ADP + Orthophosphate + 3-Methylglutaconyl-CoA (R04138, EC 6.4.1.4). Catalysed by 3-methylcrotonyl-CoA carboxylase alpha subunit: accA1 (SAMEA390648701153); 3-methylcrotonyl-CoA carboxylase beta subunit: accB_3 (SAMEA390648701152).
Step 7: 3-Methylglutaconyl-CoA <=> (S)-3-Hydroxy-3-methylglutaryl-CoA. Reaction R02085.
Step 8: (S)-3-Hydroxy-3-methylglutaryl-CoA <=> Acetoacetate. (S)-3-Hydroxy-3-methylglutaryl-CoA <=> Acetyl-CoA + Acetoacetate (R01360, EC 4.1.3.4). Catalysed by hydroxymethylglutaryl-CoA lyase: hmgL (SAMEA390648700221), hmgcL (SAMEA390648701444), yngG_1 (SAMEA390648701600), yngG_2 (SAMEA390648702356).

NAD biosynthesis, aspartate => quinolinate => NAD (module M00115, partly present)
Step 1: L-Aspartate <=> Iminoaspartate. L-Aspartate + NAD+ <=> Iminoaspartate + NADH + H+ (R07410, EC 1.4.1.21). Catalysed by aspartate dehydrogenase: nadX (SAMEA390648704134). Alternatively: L-Aspartate + NADP+ <=> Iminoaspartate + NADPH + H+ (R07407, EC 1.4.1.21). Catalysed by aspartate dehydrogenase: nadX.
Step 2: Iminoaspartate <=> Quinolinate. Reaction R04292.
Step 3: Quinolinate <=> Nicotinate D-ribonucleotide. Reaction R03348 (nadC), as in step 7 of module M00912.
Step 4: Nicotinate D-ribonucleotide <=> Deamino-NAD+. Reaction R03005 (nadD), as in step 8 of module M00912.
Step 5: Deamino-NAD+ <=> NAD+. Reaction R00257 (nadE), as in step 9 of module M00912.

Pyridoxal phosphate biosynthesis, erythrose-4P => pyridoxal-P (module M00124, partly present)
Step 1: D-Erythrose 4-phosphate <=> 4-Phospho-D-erythronate. Reaction R01825.
